One subsystem of Path2Models BMID000000140570, a genome-scale metabolic model of Sphingobium japonicum (strain NBRC 101211 / UT26S): 14 reactions and 20 genes.
The model assigns no subsystems; reactions are grouped by the KEGG pathway of their KEGG reaction, so a group may be only a fragment of its pathway. Arrows are two-way because the pipeline did not curate directions.

1. UDP-N-acetylmuramoyl-L-alanyl-D-glutamyl-meso-2,6-diaminoheptanedioate:D-alanyl-D-alanine ligase(ADP-forming), EC 6.3.2.10, 6.3.2.15
   H(+) + UDP-N-acetylmuramoyl-L-alanyl-D-glutamyl-6-carboxy-L-lysyl-D-alanyl-D-alanine + ADP + phosphate <=> UDP-N-acetylmuramoyl-L-alanyl-D-gamma-glutamyl-meso-2,6-diaminoheptanedioate(4-) + ATP + D-alanyl-D-alanine  (intracellular)
   Genes: SJA_C1_27970 or MetaCyc_GHEL_2848_MONOMER
   KEGG R04617

2. D-alanine:D-alanine ligase (ADP-forming), EC 6.3.2.4
   H(+) + D-alanyl-D-alanine + ADP + phosphate <=> 2 D-alanine zwitterion + ATP  (intracellular)
   Genes: SJA_C1_27880 or MetaCyc_GHEL_2839_MONOMER
   KEGG R01150

3. UDP-N-acetylmuramoyl-L-alanyl-D-glutamyl-L-lysine:alanyl-D-alanine ligase (ADP-forming), EC 6.3.2.10
   H(+) + ADP + UDP-N-acetyl-alpha-D-muramoyl-L-alanyl-gamma-D-glutamyl-L-lysyl-D-alanyl-D-alanine + phosphate <=> ATP + D-alanyl-D-alanine + UDP-N-acetylmuramoyl-L-alanyl-D-gamma-glutamyl-L-lysine(3-)  (intracellular)
   Genes: SJA_C1_27970
   KEGG R04573

4. UDP-N-acetylmuramoyl-L-alanyl-D-glutamate:(L)-meso-2,6-diaminoheptanedioate gamma-ligase (ADP-forming), EC 6.3.2.13
   H(+) + UDP-N-acetylmuramoyl-L-alanyl-D-gamma-glutamyl-meso-2,6-diaminoheptanedioate(4-) + ADP + phosphate <=> ATP + meso-2,6-diaminopimelic acid dizwitterion + UDP-N-acetylmuramoyl-L-alanyl-D-glutamate(4-)  (intracellular)
   Genes: SJA_C1_27980 or MetaCyc_GHEL_2849_MONOMER
   KEGG R02788

5. UDP-N-acetylmuramoyl-L-alanine:D-glutamate ligase(ADP-forming), EC 6.3.2.9
   H(+) + ADP + phosphate + UDP-N-acetylmuramoyl-L-alanyl-D-glutamate(4-) <=> UDP-N-acetylmuramoyl-L-alaninate(3-) + ATP + D-glutamate  (intracellular)
   Genes: SJA_C1_27950 or MetaCyc_GHEL_2846_MONOMER
   KEGG R02783

6. UDP-N-acetylmuramate:L-alanine ligase (ADP-forming), EC 6.3.2.8
   H(+) + UDP-N-acetylmuramoyl-L-alaninate(3-) + ADP + phosphate <=> ATP + L-alanine zwitterion + UDP-N-acetyl-alpha-D-muramate  (intracellular)
   Genes: SJA_C1_27910 or MetaCyc_GHEL_2842_MONOMER
   KEGG R03193

7. UDP-N-acetylmuramate:NADP+ oxidoreductase, EC 1.1.1.158
   H(+) + NADH(2-) + UDP-N-acetyl-3-O-(1-carboxylatovinyl)-alpha-D-glucosamine <=> UDP-N-acetyl-alpha-D-muramate + NAD(+)  (intracellular)
   Genes: SJA_C1_27890
   KEGG R03191

8. UDP-N-acetylmuramate:NADP+ oxidoreductase, EC 1.1.1.158
   H(+) + UDP-N-acetyl-3-O-(1-carboxylatovinyl)-alpha-D-glucosamine + NADPH <=> NADP(+) + UDP-N-acetyl-alpha-D-muramate  (intracellular)
   Genes: SJA_C1_27890 or MetaCyc_GHEL_2840_MONOMER
   KEGG R03192

9. undecaprenyl-diphosphate phosphohydrolase, EC 3.6.1.27
   H2O + Undecaprenyl diphosphate <=> H(+) + ditrans,octacis-undecaprenyl phosphate + phosphate  (intracellular)
   Genes: SJA_C1_02430 or MetaCyc_GHEL_252_MONOMER
   KEGG R05627

10. UDPMurAc(oyl-L-Ala-D-gamma-Glu-L-Lys-D-Ala-D-Ala):undecaprenyl-phosphate phospho-N-acetylmuramoyl-pentapeptide-transferase, EC 2.7.8.13
   undecaprenyldiphosphonato-N-acetylmuramoyl-L-alanyl-D-gamma-glutamyl-L-lysyl-D-alanyl-D-alanine + UMP(2-) <=> UDP-N-acetyl-alpha-D-muramoyl-L-alanyl-gamma-D-glutamyl-L-lysyl-D-alanyl-D-alanine + ditrans,octacis-undecaprenyl phosphate  (intracellular)
   Genes: SJA_C1_27960
   KEGG R05629

11. UDP-N-acetylmuramoyl-L-alanyl-gamma-D-glutamyl-meso-2,6-diaminopimeloyl-D-alanyl-D-alanine:undecaprenyl-phosphate phospho-N-acetylmuramoyl-pentapeptide-transferase, EC 2.7.8.13
   UDP-N-acetylmuramoyl-L-alanyl-D-glutamyl-6-carboxy-L-lysyl-D-alanyl-D-alanine + ditrans,octacis-undecaprenyl phosphate <=> N-acetylmuramoyl-L-alanyl-D-glutamyl-meso-2,6-diaminopimelyl-D-alanyl-D-alanine-diphosphoundecaprenol + UMP(2-)  (intracellular)
   Genes: SJA_C1_27960 or MetaCyc_GHEL_2847_MONOMER
   KEGG R05630

12. UDP-N-acetyl-D-glucosamine:undecaprenyl-diphospho-N-acetylmuramoyl-L-alanyl-gamma-D-glutamyl-meso-2,6-diaminopimeloyl-D-alanyl-D-alanine 4-beta-N-acetylglucosaminlytransferase, EC 2.4.1.227
   H(+) + N-acetylmuramoyl-L-alanyl-D-glutamyl-meso-2,6-diaminopimelyl-D-alanyl-D-alanine-diphosphoundecaprenyl-N-acetylglucosamine + UDP <=> N-acetylmuramoyl-L-alanyl-D-glutamyl-meso-2,6-diaminopimelyl-D-alanyl-D-alanine-diphosphoundecaprenol + UDP-N-acetyl-alpha-D-glucosamine(2-)  (intracellular)
   Genes: SJA_C1_27930 or MetaCyc_GHEL_2844_MONOMER
   KEGG R05032, R06174

13. Phosphoenolpyruvate:UDP-N-acetyl-D-glucosamine 1-carboxyvinyl-transferase, EC 2.5.1.7
   UDP-N-acetyl-alpha-D-glucosamine(2-) + phosphoenolpyruvate <=> UDP-N-acetyl-3-O-(1-carboxylatovinyl)-alpha-D-glucosamine + phosphate  (intracellular)
   Genes: SJA_C1_07980 or MetaCyc_GHEL_811_MONOMER
   KEGG R00660

14. UDP-N-acetyl-D-glucosamine:N-acetyl-alpha-D-muramyl(oyl-L-Ala-gamma-D-Glu-L-Lys-D-Ala-D-Ala)-diphosphoundecaprenol 4-beta-N-acetylglucosaminlytransferase, EC 2.4.1.227
   H(+) + undecaprenyldiphosphonato-N-acetyl-(N-acetylglucosaminyl)muramoyl-L-alanyl-gamma-D-glutamyl-L-lysyl-D-alanyl-D-alanine + UDP <=> undecaprenyldiphosphonato-N-acetylmuramoyl-L-alanyl-D-gamma-glutamyl-L-lysyl-D-alanyl-D-alanine + UDP-N-acetyl-alpha-D-glucosamine(2-)  (intracellular)
   Genes: SJA_C1_27930 or MetaCyc_GHEL_2844_MONOMER
   KEGG R05662, R06173

Genes: SJA_C1_27970, MetaCyc_GHEL_2848_MONOMER, SJA_C1_27980, MetaCyc_GHEL_2849_MONOMER, SJA_C1_27910, MetaCyc_GHEL_2842_MONOMER, SJA_C1_27950, MetaCyc_GHEL_2846_MONOMER, SJA_C1_27880, MetaCyc_GHEL_2839_MONOMER, SJA_C1_07980, MetaCyc_GHEL_811_MONOMER, SJA_C1_27890, MetaCyc_GHEL_2840_MONOMER, SJA_C1_02430, MetaCyc_GHEL_252_MONOMER, SJA_C1_27930, MetaCyc_GHEL_2844_MONOMER, SJA_C1_27960, MetaCyc_GHEL_2847_MONOMER

Subsystem: Peptidoglycan biosynthesis